A KEGG organism pathway
Organism: Neisseria mucosa ATCC 19696 (Prokaryotes > Bacteria > Betaproteobacteria > Neisseria)
Genes are placed on KEGG's reference pathway by orthology. The organism may not use every step.

## Reaction sequence 1
1. Pyruvate => (S)-2-Acetolactate. (S)-2-Acetolactate + CO2 <=> 2 Pyruvate (R00226, EC 2.2.1.6). Catalysed by acetolactate synthase I/II/III large subunit: ilvB (NM96_09260); acetolactate synthase I/III small subunit: NM96_09265.
2. (S)-2-Acetolactate <=> 3-Hydroxy-3-methyl-2-oxobutanoic acid (R05071, EC 1.1.1.86). Catalysed by ketol-acid reductoisomerase: NM96_09275.
3. 3-Hydroxy-3-methyl-2-oxobutanoic acid <=> (R)-2,3-Dihydroxy-3-methylbutanoate. (R)-2,3-Dihydroxy-3-methylbutanoate + NADP+ <=> 3-Hydroxy-3-methyl-2-oxobutanoic acid + NADPH + H+ (R04440, EC 1.1.1.86). Catalysed by ketol-acid reductoisomerase: NM96_09275.
Alternative to steps 2-3: (S)-2-Acetolactate => (R)-2,3-Dihydroxy-3-methylbutanoate. (R)-2,3-Dihydroxy-3-methylbutanoate + NADP+ <=> (S)-2-Acetolactate + NADPH + H+ (R04439, EC 1.1.1.86). Catalysed by ketol-acid reductoisomerase: NM96_09275.
4. (R)-2,3-Dihydroxy-3-methylbutanoate => 3-Methyl-2-oxobutanoic acid. (R)-2,3-Dihydroxy-3-methylbutanoate <=> 3-Methyl-2-oxobutanoic acid + H2O (R04441, EC 4.2.1.9). Catalysed by dihydroxy-acid dehydratase: NM96_03090.
5. 3-Methyl-2-oxobutanoic acid => L-Valine. L-Valine + 2-Oxoglutarate <=> 3-Methyl-2-oxobutanoic acid + L-Glutamate (R01214, EC 2.6.1.42). Catalysed by branched-chain amino acid aminotransferase: NM96_00485.
6. New starting compound: 2-Oxobutanoate => (S)-2-Aceto-2-hydroxybutanoate. Pyruvate + 2-Oxobutanoate <=> (S)-2-Aceto-2-hydroxybutanoate + CO2 (R08648, EC 2.2.1.6). Catalysed by acetolactate synthase I/II/III large subunit: ilvB; acetolactate synthase I/III small subunit: NM96_09265.
7. (S)-2-Aceto-2-hydroxybutanoate <=> (R)-3-Hydroxy-3-methyl-2-oxopentanoate (R05069, EC 1.1.1.86). Catalysed by ketol-acid reductoisomerase: NM96_09275.
8. (R)-3-Hydroxy-3-methyl-2-oxopentanoate <=> (R)-2,3-Dihydroxy-3-methylpentanoate. (R)-2,3-Dihydroxy-3-methylpentanoate + NADP+ <=> (R)-3-Hydroxy-3-methyl-2-oxopentanoate + NADPH + H+ (R05068, EC 1.1.1.86). Catalysed by ketol-acid reductoisomerase: NM96_09275.
9. (R)-2,3-Dihydroxy-3-methylpentanoate => (S)-3-Methyl-2-oxopentanoic acid. (R)-2,3-Dihydroxy-3-methylpentanoate <=> (S)-3-Methyl-2-oxopentanoic acid + H2O (R05070, EC 4.2.1.9). Catalysed by dihydroxy-acid dehydratase: NM96_03090.
10. (S)-3-Methyl-2-oxopentanoic acid => L-Isoleucine. L-Isoleucine + 2-Oxoglutarate <=> (S)-3-Methyl-2-oxopentanoic acid + L-Glutamate (R02199, EC 2.6.1.42). Catalysed by branched-chain amino acid aminotransferase: NM96_00485.

## Reaction sequence 2
1. 3-Methyl-2-oxobutanoic acid + Acetyl-CoA => alpha-Isopropylmalate. alpha-Isopropylmalate + CoA <=> Acetyl-CoA + 3-Methyl-2-oxobutanoic acid + H2O (R01213, EC 2.3.3.13). Catalysed by 2-isopropylmalate synthase: NM96_04145.
2. alpha-Isopropylmalate <=> (2R,3S)-3-Isopropylmalate. alpha-Isopropylmalate <=> 2-Isopropylmaleate + H2O (R03968, EC 4.2.1.33). Catalysed by 3-isopropylmalate/(R)-2-methylmalate dehydratase large subunit: leuC (NM96_05890); 3-isopropylmalate/(R)-2-methylmalate dehydratase small subunit: leuD (NM96_05910). Then: (2R,3S)-3-Isopropylmalate <=> 2-Isopropylmaleate + H2O (R04001, EC 4.2.1.33). Catalysed by 3-isopropylmalate/(R)-2-methylmalate dehydratase large subunit: leuC; 3-isopropylmalate/(R)-2-methylmalate dehydratase small subunit: leuD.
3. (2R,3S)-3-Isopropylmalate => 4-Methyl-2-oxopentanoate. (2R,3S)-3-Isopropylmalate + NAD+ <=> (2S)-2-Isopropyl-3-oxosuccinate + NADH + H+ (R04426, EC 1.1.1.85). Catalysed by 3-isopropylmalate dehydrogenase: leuB (NM96_05930). Then: 4-Methyl-2-oxopentanoate + CO2 <=> (2S)-2-Isopropyl-3-oxosuccinate (R01652). Non-enzymatic.

## Reaction sequence 3 (genes listed for only part of it)
1. Pyruvate => (R)-2-Methylmalate. Reaction R07399. No gene is listed for this step.
2. (R)-2-Methylmalate => 2-Methylmaleate. (R)-2-Methylmalate <=> 2-Methylmaleate + H2O (R03896, EC 4.2.1.35). Catalysed by 3-isopropylmalate/(R)-2-methylmalate dehydratase large subunit: leuC; 3-isopropylmalate/(R)-2-methylmalate dehydratase small subunit: leuD.
3. 2-Methylmaleate => D-erythro-3-Methylmalate. 2-Methylmaleate + H2O <=> D-erythro-3-Methylmalate (R03898, EC 4.2.1.35). Catalysed by 3-isopropylmalate/(R)-2-methylmalate dehydratase large subunit: leuC; 3-isopropylmalate/(R)-2-methylmalate dehydratase small subunit: leuD.
4. D-erythro-3-Methylmalate => 2-Oxobutanoate. 2-Oxobutanoate + CO2 + NADH + H+ <=> D-erythro-3-Methylmalate + NAD+ (R00994, EC 1.1.1.85). Catalysed by 3-isopropylmalate dehydrogenase: leuB.

## Further reactions
L-Threonine => 2-Oxobutanoate. L-Threonine <=> 2-Oxobutanoate + Ammonia (R00996, EC 4.3.1.19). Catalysed by threonine dehydratase: ilvA (NM96_03830).
3-Methyl-2-oxobutanoic acid <=> L-Valine. L-Valine + Pyruvate <=> 3-Methyl-2-oxobutanoic acid + L-Alanine (R01215, EC 2.6.1.66). Catalysed by valine--pyruvate aminotransferase: NM96_08470; alanine-synthesizing transaminase: NM96_03150.
L-Leucine <=> 4-Methyl-2-oxopentanoate. L-Leucine + 2-Oxoglutarate <=> 4-Methyl-2-oxopentanoate + L-Glutamate (R01090, EC 2.6.1.42). Catalysed by branched-chain amino acid aminotransferase: NM96_00485.

Name of this pathway: Valine, leucine and isoleucine biosynthesis - Neisseria mucosa ATCC 19696
KEGG pathway nmj00290
Class: Metabolism > Amino acid metabolism

## Modules complete in this genome
Valine/isoleucine biosynthesis, pyruvate => valine / 2-oxobutanoate => isoleucine (M00019)
Isoleucine biosynthesis, threonine => 2-oxobutanoate => isoleucine (M00570)
Leucine biosynthesis, 2-oxoisovalerate => 2-oxoisocaproate (M00432)
